KBase model GCF_000007145.1: Glycine, serine and threonine metabolism
Organism: Xanthomonas campestris pv. campestris str. ATCC 33913
28 reactions and 31 genes.
The model file names no subsystems; reactions are grouped by the subsystem or pathway that their identifiers have in BiGG, VMH, KEGG or MetaCyc, so a group may be only a fragment of its pathway.

1. ATP:L-aspartate 4-phosphotransferase (rxn00337_c0), EC 2.7.2.4
   ATP + L-Aspartate <-> ADP + 4-Phospho-L-aspartate  (cytosol)
   Genes: XCC2855 and XCC2741 and XCC1800

2. L-Aspartate-4-semialdehyde:NADP+ oxidoreductase (phosphorylating) (rxn01643_c0), EC 1.2.1.11
   NADPH + H+ + 4-Phospho-L-aspartate -> NADP + Phosphate + L-Aspartate4-semialdehyde  (cytosol)
   Genes: XCC2549

3. L-Homoserine:NAD+ oxidoreductase (rxn01301_c0), EC 1.1.1.3
   NAD + L-Homoserine <-> NADH + H+ + L-Aspartate4-semialdehyde  (cytosol)
   Genes: XCC2012 and XCC2855 and XCC1800

4. L-Homoserine:NADP+ oxidoreductase (rxn01302_c0), EC 1.1.1.3
   NADP + L-Homoserine <-> NADPH + H+ + L-Aspartate4-semialdehyde  (cytosol)
   Genes: XCC2012 and XCC2855 and XCC1800

5. ATP:(R)-glycerate 3-phosphotransferase (rxn01102_c0), EC 2.7.1.31
   ATP + Glycerate <-> ADP + H+ + 3-Phosphoglycerate  (cytosol)
   Genes: XCC4226

6. 3-Phospho-D-glycerate:NAD+ 2-oxidoreductase (rxn01101_c0), EC 1.1.1.95
   NAD + 3-Phosphoglycerate <-> NADH + H+ + 3-Phosphonooxypyruvate  (cytosol)
   Genes: XCC1825 and XCC0020

7. 3-Phosphoserine:2-oxoglutarate aminotransferase (rxn02914_c0), EC 2.6.1.52
   2-Oxoglutarate + phosphoserine <-> L-Glutamate + 3-Phosphonooxypyruvate  (cytosol)
   Genes: XCC1589

8. D-Glycerate:NADP+ 2-oxidoreductase (rxn01013_c0), EC 1.1.1.79, 1.1.1.81
   NADP + Glycerate <-> NADPH + H+ + Hydroxypyruvate  (cytosol)
   Genes: XCC2550

9. L-Serine:pyruvate aminotransferase (rxn00422_c0), EC 2.6.1.51
   Pyruvate + L-Serine <-> L-Alanine + Hydroxypyruvate  (cytosol)
   Genes: XCC0283

10. D-Glycerate:NAD+ 2-oxidoreductase (rxn01011_c0), EC 1.1.1.26, 1.1.1.29, 1.1.1.81
   NAD + Glycerate <-> NADH + H+ + Hydroxypyruvate  (cytosol)
   Genes: XCC2550

11. ATP:L-homoserine O-phosphotransferase (rxn01300_c0), EC 2.7.1.39
   ATP + L-Homoserine <-> ADP + H+ + O-Phospho-L-homoserine  (cytosol)
   Genes: XCC1801

12. O-phospho-L-homoserine phosphate-lyase (adding water;L-threonine-forming) (rxn01069_c0), EC 4.2.3.1, 4.2.99.2
   H2O + O-Phospho-L-homoserine -> Phosphate + L-Threonine  (cytosol)
   Genes: XCC1803

13. L-threonine ammonia-lyase (2-oxobutanoate-forming) (rxn00737_c0), EC 4.3.1.19
   L-Threonine -> NH3 + 2-Oxobutyrate  (cytosol)
   Genes: XCC3326

14. L-Threonine:NAD+ oxidoreductase (rxn01068_c0), EC 1.1.1.103
   NAD + L-Threonine <-> NADH + H+ + L-2-Amino-acetoacetate  (cytosol)
   Genes: XCC0945

15. Acetyl-CoA:glycine C-acetyltransferase (rxn00274_c0), EC 2.3.1.29
   Acetyl-CoA + Glycine <-> CoA + L-2-Amino-acetoacetate  (cytosol)
   Genes: XCC0939

16. L-threonine acetaldehyde-lyase (glycine-forming) (rxn00541_c0), EC 4.1.2.5
   L-Threonine <-> Glycine + Acetaldehyde  (cytosol)
   Genes: XCC0460

17. 5,10-Methylenetetrahydrofolate:glycine hydroxymethyltransferase (rxn00692_c0), EC 2.1.2.1
   H2O + Glycine + 5-10-Methylenetetrahydrofolate <-> L-Serine + Tetrahydrofolate  (cytosol)
   Genes: XCC0690

18. L-serine ammonia-lyase (rxn00165_c0), EC 4.2.1.13, 4.3.1.17, 4.3.1.19
   L-Serine -> NH3 + Pyruvate  (cytosol)
   Genes: XCC2853

19. L-serine hydro-lyase [adding 1-C-(indol-3-yl)glycerol 3-phosphate; L-tryptophan and glyceraldehyde-3-phosphate-forming] (rxn01964_c0), EC 4.2.1.20
   L-Serine + Indoleglycerol phosphate -> H2O + L-Tryptophan + Glyceraldehyde3-phosphate  (cytosol)
   Genes: XCC2543 and XCC2541

20. S-aminomethyldihydrolipoylprotein:(6S)-tetrahydrofolate aminomethyltransferase (ammonia-forming) (rxn06600_c0), EC 2.1.2.10
   Tetrahydrofolate + S-Aminomethyldihydrolipoylprotein -> NH3 + 5-10-Methylenetetrahydrofolate + Dihydrolipolprotein  (cytosol)
   Genes: XCC2876 and XCC2877

21. dihydrolipoylprotein:NAD+ oxidoreductase (rxn06493_c0), EC 1.8.1.4
   NAD + Dihydrolipolprotein <-> NADH + H+ + Lipoylprotein  (cytosol)
   Genes: (XCC2876 and XCC1112) or XCC2876

22. glycine:lipoylprotein oxidoreductase (decarboxylating and acceptor-aminomethylating) (rxn06377_c0), EC 1.4.4.2
   Glycine + H+ + Lipoylprotein -> CO2 + S-Aminomethyldihydrolipoylprotein  (cytosol)
   Genes: XCC1112

23. O-phospho-L-serine phosphohydrolase (rxn00420_c0), EC 3.1.3.3
   H2O + phosphoserine -> Phosphate + L-Serine  (cytosol)
   Genes: XCC1174 or (XCC0471 and XCC1338)

24. L-cystathionine cysteine-lyase (deaminating; 2-oxobutanoate-forming) (rxn00742_c0), EC 4.4.1.1
   H2O + Cystathionine -> NH3 + L-Cysteine + 2-Oxobutyrate  (cytosol)
   Genes: XCC0598

25. D-serine ammonia-lyase (rxn00166_c0), EC 4.3.1.18
   D-Serine -> NH3 + Pyruvate  (cytosol)
   Genes: XCC0379

26. choline dehydrogenase (rxn10770_c0), EC 1.1.1.1
   NAD + Choline <-> NADH + H+ + Betaine aldehyde  (cytosol)
   Genes: XCC3404

27. p-cumic alcohol:NAD+ oxidoreductase (rxn01867_c0), EC 1.2.1.8
   H2O + NAD + Betaine aldehyde -> NADH + 2 H+ + BET  (cytosol)
   Genes: XCC3403

28. p-Cumic alcohol:NADP+ oxidoreductase (rxn01868_c0), EC 1.2.1.8
   H2O + NADP + Betaine aldehyde -> NADPH + 2 H+ + BET  (cytosol)
   Genes: XCC3403